One subsystem of Lactobacillus salivarius strain CCuG44481 (Tjmoutinho/Lactobacillus), a genome-scale metabolic model of Ligilactobacillus salivarius: 18 reactions and 19 genes.
The model file names no subsystems; reactions are grouped by the subsystem or pathway that their identifiers have in BiGG, VMH, KEGG or MetaCyc, so a group may be only a fragment of its pathway.

reaction | equation | compartment | EC | gene rule | PMID
ATP:L-aspartate 4-phosphotransferase | ATP + L-Aspartate ⇌ ADP + 4-Phospho-L-aspartate | cytosol | 2.7.2.4 | 1624__SBML_DOT@SBML_DOT__peg_._751 | -
L-Aspartate-4-semialdehyde:NADP+ oxidoreductase (phosphorylating) | NADPH + H+ + 4-Phospho-L-aspartate → NADP + Phosphate + L-Aspartate4-semialdehyde | cytosol | 1.2.1.11 | 1624__SBML_DOT@SBML_DOT__peg_._1910 or 1624__SBML_DOT@SBML_DOT__peg_._1910 | -
L-Homoserine:NAD+ oxidoreductase | NAD + L-Homoserine ⇌ NADH + H+ + L-Aspartate4-semialdehyde | cytosol | 1.1.1.3 | 1624__SBML_DOT@SBML_DOT__peg_._1224 or 1624__SBML_DOT@SBML_DOT__peg_._1224 | -
L-Homoserine:NADP+ oxidoreductase | NADP + L-Homoserine ⇌ NADPH + H+ + L-Aspartate4-semialdehyde | cytosol | 1.1.1.3 | 1624__SBML_DOT@SBML_DOT__peg_._1224 or 1624__SBML_DOT@SBML_DOT__peg_._1224 | -
ATP:(R)-glycerate 3-phosphotransferase | ATP + Glycerate ⇌ ADP + H+ + 3-Phosphoglycerate | cytosol | 2.7.1.31 | 1624__SBML_DOT@SBML_DOT__peg_._1403 or 1624__SBML_DOT@SBML_DOT__peg_._1364 | -
3-Phospho-D-glycerate:NAD+ 2-oxidoreductase | NAD + 3-Phosphoglycerate ⇌ NADH + H+ + 3-Phosphonooxypyruvate | cytosol | 1.1.1.95 | 1624__SBML_DOT@SBML_DOT__peg_._1473 or 1624__SBML_DOT@SBML_DOT__peg_._795 | -
3-Phosphoserine:2-oxoglutarate aminotransferase | 2-Oxoglutarate + phosphoserine ⇌ L-Glutamate + 3-Phosphonooxypyruvate | cytosol | 2.6.1.52 | 1624__SBML_DOT@SBML_DOT__peg_._1472 | -
ATP:L-homoserine O-phosphotransferase | ATP + L-Homoserine ⇌ ADP + H+ + O-Phospho-L-homoserine | cytosol | 2.7.1.39 | 1624__SBML_DOT@SBML_DOT__peg_._1223 | -
O-phospho-L-homoserine phosphate-lyase (adding water;L-threonine-forming) | H2O + O-Phospho-L-homoserine → Phosphate + L-Threonine | cytosol | 4.2.3.1, 4.2.99.2 | 1624__SBML_DOT@SBML_DOT__peg_._1226 | -
L-Arginine:glycine amidinotransferase | Glycine + L-Arginine ⇌ Ornithine + Glycocyamine | cytosol | 2.1.4.1 | 1624__SBML_DOT@SBML_DOT__peg_._1634 | -
rxn12191 | NADP + Choline ⇌ NADPH + H+ + Betaine aldehyde | cytosol | 1.1.1.-, 1.1.1.1 | 1624__SBML_DOT@SBML_DOT__peg_._1412 or 1624__SBML_DOT@SBML_DOT__peg_._1507 or 1624__SBML_DOT@SBML_DOT__peg_._1649 | -
choline dehydrogenase | NAD + Choline ⇌ NADH + H+ + Betaine aldehyde | cytosol | 1.1.1.1 | 1624__SBML_DOT@SBML_DOT__peg_._1412 or 1624__SBML_DOT@SBML_DOT__peg_._1507 or 1624__SBML_DOT@SBML_DOT__peg_._1649 | -
(R)-1-Aminopropan-2-ol:NAD+ oxidoreductase | NAD + 1-Aminopropan-2-ol → NADH + H+ + Aminoacetone | cytosol | 1.1.1.75 | - | -
Aminoacetone:oxygen oxidoreductase(deaminating)(flavin-containing) | H2O + O2 + Aminoacetone → NH3 + H2O2 + 2-Oxopropanal | cytosol | 1.4.3.21, 1.4.3.4 | - | -
L-serine ammonia-lyase | L-Serine → NH3 + Pyruvate | cytosol | 4.2.1.13, 4.3.1.17, 4.3.1.19 | 1624__SBML_DOT@SBML_DOT__peg_._1686 and 1624__SBML_DOT@SBML_DOT__peg_._1687 | -
5,10-Methylenetetrahydrofolate:glycine hydroxymethyltransferase | H2O + Glycine + 5-10-Methylenetetrahydrofolate ⇌ L-Serine + Tetrahydrofolate | cytosol | 2.1.2.1 | 1624__SBML_DOT@SBML_DOT__peg_._610 | -
L-serine hydro-lyase (adding hydrogen sulfide, L-cysteine-forming) | L-Serine + H+ + H2S ⇌ H2O + L-Cysteine | cytosol | 4.2.1.22 | 1624__SBML_DOT@SBML_DOT__peg_._434 | -
S-aminomethyldihydrolipoylprotein:(6S)-tetrahydrofolate aminomethyltransferase (ammonia-forming) | Tetrahydrofolate + S-Aminomethyldihydrolipoylprotein → NH3 + 5-10-Methylenetetrahydrofolate + Dihydrolipolprotein | cytosol | 2.1.2.10 | 1624__SBML_DOT@SBML_DOT__peg_._478 | -

Subsystem: Glycine, serine and threonine metabolism